796943.122 (emmamglass/ProbioticsAndWomensHealth): Propanoate metabolism
Organism: Oribacterium parvum ACB1
6 reactions and 6 genes.
The model file names no subsystems; reactions are grouped by the subsystem or pathway that their identifiers have in BiGG, VMH, KEGG or MetaCyc, so a group may be only a fragment of its pathway.
The model names genes by KEGG entries, such as rum:CK1_12040. These are probably homologs, not this organism's own genes.

1. PTAALT-RXN (rxn28107_c), EC 2.3.1.-, 2.3.1.222, 2.3.1.8
   Propionyl-CoA + Phosphate ⇌ CoA + Propionyl phosphate  (cytosol)
   Genes: rum:CK1_12040

2. ATP:propanoate phosphotransferase (rxn28091_c), EC 2.7.2.1, 2.7.2.15
   Propionate + ATP ⇌ ADP + Propionyl phosphate  (cytosol)
   Genes: csh:Closa_1894

3. 2-Hydroxybutyrate:NAD+ oxidoreductase (rxn00741_c), EC 1.1.1.27
   2-Hydroxybutyrate + NAD ⇌ 2-Oxobutyrate + NADH + H+  (cytosol)
   Genes: bhu:bhn_I0363

4. Glycerone-Phosphate Phosphate-Lyase (Methylglyoxal-Forming) (rxn00748_c), EC 4.2.3.3
   Glycerone-phosphate → Phosphate + 2-Oxopropanal  (cytosol)
   Genes: cso:CLS_26100

5. Propane-1,2-diol:NAD+ oxidoreductase (rxn01615_c), EC 1.1.1.77
   1,2-Propanediol + NAD ⇌ NADH + H+ + L-Lactaldehyde  (cytosol)
   Genes: lua:D4A81_01720

6. Lactoyl-CoA hydro-lyase (rxn02123_c), EC 4.2.1.54
   Lactoyl-CoA ⇌ Acrylyl-CoA + H2O  (cytosol)
   Genes: cbn:CbC4_1682